# Styrene degradation - Thermotoga sp. 2812B
KEGG pathway thq00643
Organism: Thermotoga sp. 2812B (Prokaryotes > Bacteria > Thermotogota > Thermotoga)
Derived from the reference map by orthology, which does not show that the pathway is active here.
Class: Metabolism > Xenobiotics biodegradation and metabolism

## Reactions
  Acrylamide => Acrylic acid. Acrylic acid + Ammonia <=> Acrylamide + H2O (R05551, EC 3.5.1.4). Catalysed by amidase: T2812B_04200.
  2-Phenylacetamide => Phenylacetic acid. 2-Phenylacetamide + H2O <=> Phenylacetic acid + Ammonia (R02540, EC 3.5.1.4). Catalysed by amidase: T2812B_04200.
